A KEGG organism pathway
Organism: Paracoccus qomolangmaensis (Prokaryotes > Bacteria > Alphaproteobacteria > Paracoccus)
The steps and any description are KEGG's general ones. This genome's genes are matched to them by orthology.
Only part of this genome's gene assignments is listed here. (part 1 of 2)

[Reaction sequence 1 (genes listed for only part of it)]
Step 1: 5-Phospho-alpha-D-ribose 1-diphosphate + L-Glutamine <=> 5-Phosphoribosylamine. 5-Phosphoribosylamine + Diphosphate + L-Glutamate <=> L-Glutamine + 5-Phospho-alpha-D-ribose 1-diphosphate + H2O (R01072, EC 2.4.2.14). Catalysed by amidophosphoribosyltransferase: purF (PXD02_12145).
Step 2: 5-Phosphoribosylamine <=> 5'-Phosphoribosylglycinamide. Reaction R04144.
Step 3: 5'-Phosphoribosylglycinamide <=> 5'-Phosphoribosyl-N-formylglycinamide. Reaction R04325 or R06974.
Step 4: 5'-Phosphoribosyl-N-formylglycinamide <=> 2-(Formamido)-N1-(5'-phosphoribosyl)acetamidine. ATP + 5'-Phosphoribosyl-N-formylglycinamide + L-Glutamine + H2O <=> ADP + Orthophosphate + 2-(Formamido)-N1-(5'-phosphoribosyl)acetamidine + L-Glutamate (R04463, EC 6.3.5.3). Catalysed by phosphoribosylformylglycinamidine synthase subunit PurS: purS (PXD02_07305); phosphoribosylformylglycinamidine synthase subunit PurQ / glutaminase: purQ (PXD02_13285); phosphoribosylformylglycinamidine synthase subunit PurL: purL (PXD02_11000).
Step 5: 2-(Formamido)-N1-(5'-phosphoribosyl)acetamidine <=> Aminoimidazole ribotide. ATP + 2-(Formamido)-N1-(5'-phosphoribosyl)acetamidine <=> ADP + Orthophosphate + Aminoimidazole ribotide (R04208, EC 6.3.3.1). Catalysed by phosphoribosylformylglycinamidine cyclo-ligase: purM (PXD02_11660).
Step 6: Aminoimidazole ribotide <=> 5-Carboxyamino-1-(5-phospho-D-ribosyl)imidazole. Reaction R07404.
Step 7: 5-Carboxyamino-1-(5-phospho-D-ribosyl)imidazole <=> 1-(5-Phospho-D-ribosyl)-5-amino-4-imidazolecarboxylate. Reaction R07405.
Step 8: 1-(5-Phospho-D-ribosyl)-5-amino-4-imidazolecarboxylate <=> 1-(5'-Phosphoribosyl)-5-amino-4-(N-succinocarboxamide)-imidazole. Reaction R04591.
Step 9: 1-(5'-Phosphoribosyl)-5-amino-4-(N-succinocarboxamide)-imidazole <=> 1-(5'-Phosphoribosyl)-5-amino-4-imidazolecarboxamide. 1-(5'-Phosphoribosyl)-5-amino-4-(N-succinocarboxamide)-imidazole <=> Fumarate + 1-(5'-Phosphoribosyl)-5-amino-4-imidazolecarboxamide (R04559, EC 4.3.2.2). Catalysed by adenylosuccinate lyase: purB (PXD02_08550).
Step 10: 1-(5'-Phosphoribosyl)-5-amino-4-imidazolecarboxamide <=> 1-(5'-Phosphoribosyl)-5-formamido-4-imidazolecarboxamide. 10-Formyltetrahydrofolate + 1-(5'-Phosphoribosyl)-5-amino-4-imidazolecarboxamide <=> Tetrahydrofolate + 1-(5'-Phosphoribosyl)-5-formamido-4-imidazolecarboxamide (R04560, EC 2.1.2.3). Catalysed by phosphoribosylaminoimidazolecarboxamide formyltransferase / IMP cyclohydrolase: purH (PXD02_14930).
Step 11: 1-(5'-Phosphoribosyl)-5-formamido-4-imidazolecarboxamide <=> IMP. IMP + H2O <=> 1-(5'-Phosphoribosyl)-5-formamido-4-imidazolecarboxamide (R01127, EC 3.5.4.10). Catalysed by phosphoribosylaminoimidazolecarboxamide formyltransferase / IMP cyclohydrolase: purH.

[Reaction sequence 2 (genes listed for only part of it)]
Step 1: D-Fructose 6-phosphate <=> D-Glucosamine 6-phosphate. L-Glutamine + D-Fructose 6-phosphate <=> L-Glutamate + D-Glucosamine 6-phosphate (R00768, EC 2.6.1.16). Catalysed by glutamine---fructose-6-phosphate transaminase (isomerizing): glmS (PXD02_04905).
Step 2: D-Glucosamine 6-phosphate <=> alpha-D-Glucosamine 1-phosphate. Reaction R02060.
Step 3: alpha-D-Glucosamine 1-phosphate <=> N-Acetyl-alpha-D-glucosamine 1-phosphate. Acetyl-CoA + alpha-D-Glucosamine 1-phosphate <=> CoA + N-Acetyl-alpha-D-glucosamine 1-phosphate (R05332, EC 2.3.1.157). Catalysed by bifunctional UDP-N-acetylglucosamine pyrophosphorylase / glucosamine-1-phosphate N-acetyltransferase: glmU (PXD02_04910).
Step 4: N-Acetyl-alpha-D-glucosamine 1-phosphate <=> UDP-N-acetyl-alpha-D-glucosamine. UTP + N-Acetyl-alpha-D-glucosamine 1-phosphate <=> Diphosphate + UDP-N-acetyl-alpha-D-glucosamine (R00416, EC 2.7.7.23). Catalysed by bifunctional UDP-N-acetylglucosamine pyrophosphorylase / glucosamine-1-phosphate N-acetyltransferase: glmU.
Step 5: UDP-N-acetyl-alpha-D-glucosamine <=> UDP-N-acetyl-3-(1-carboxyvinyl)-D-glucosamine. Phosphoenolpyruvate + UDP-N-acetyl-alpha-D-glucosamine <=> UDP-N-acetyl-3-(1-carboxyvinyl)-D-glucosamine + Orthophosphate (R00660, EC 2.5.1.7). Catalysed by UDP-N-acetylglucosamine 1-carboxyvinyltransferase: murA (PXD02_08865).
Step 6: UDP-N-acetyl-3-(1-carboxyvinyl)-D-glucosamine <=> UDP-N-acetylmuramate. Reaction R03191 or R03192.

[Reaction sequence 3 (genes listed for only part of it)]
Step 1: Oxaloacetate + Acetyl-CoA <=> Citrate. Reaction R00351.
Step 2: Citrate <=> Isocitrate. Reaction R01325 then R01900 or R01324.
Step 3: Isocitrate <=> 2-Oxoglutarate. Isocitrate + NADP+ <=> Oxalosuccinate + NADPH + H+ (R01899, EC 1.1.1.42). Catalysed by isocitrate dehydrogenase: PXD02_13290. Then: Oxalosuccinate <=> 2-Oxoglutarate + CO2 (R00268, EC 1.1.1.42). Catalysed by isocitrate dehydrogenase: PXD02_13290. Alternatively: Isocitrate + NADP+ <=> 2-Oxoglutarate + CO2 + NADPH + H+ (R00267, EC 1.1.1.42). Catalysed by isocitrate dehydrogenase: PXD02_13290.

[Reaction sequence 4]
Step 1: L-Proline <=> (S)-1-Pyrroline-5-carboxylate. L-Proline + Quinone <=> (S)-1-Pyrroline-5-carboxylate + Hydroquinone (R01253, EC 1.5.5.2). Catalysed by RHH-type transcriptional regulator, proline utilization regulon repressor / proline dehydrogenase / delta 1-pyrroline-5-carboxylate dehydrogenase: putA (PXD02_05170).
Step 2: (S)-1-Pyrroline-5-carboxylate <=> L-Glutamate 5-semialdehyde. L-Glutamate 5-semialdehyde <=> (S)-1-Pyrroline-5-carboxylate + H2O (R03314). Non-enzymatic.
Step 3: L-Glutamate 5-semialdehyde <=> L-Glutamate. L-Glutamate 5-semialdehyde + NADP+ + H2O <=> L-Glutamate + NADPH + H+ (R13148, EC 1.2.1.88). Catalysed by RHH-type transcriptional regulator, proline utilization regulon repressor / proline dehydrogenase / delta 1-pyrroline-5-carboxylate dehydrogenase: putA.

[Reaction sequence 5 (genes listed for only part of it)]
Step 1: ADP <=> dADP. Reaction R02017.
Step 2: dADP <=> dATP. ATP + dADP <=> ADP + dATP (R01137, EC 2.7.4.6). Catalysed by nucleoside-diphosphate kinase: ndk (PXD02_03135).
Step 3: New starting compound: GDP <=> dGDP. Reaction R02019.
Step 4: dGDP <=> dGTP. ATP + dGDP <=> ADP + dGTP (R01857, EC 2.7.4.6). Catalysed by nucleoside-diphosphate kinase: ndk.
Step 5: New starting compound: CDP <=> dCDP. Reaction R02024.
Step 6: dCDP <=> dCTP. ATP + dCDP <=> ADP + dCTP (R02326, EC 2.7.4.6). Catalysed by nucleoside-diphosphate kinase: ndk.
Step 7: New starting compound: UDP <=> dUDP. Reaction R02018.
Step 8: dUDP <=> dUTP. ATP + dUDP <=> ADP + dUTP (R02331, EC 2.7.4.6). Catalysed by nucleoside-diphosphate kinase: ndk.

[Reaction sequence 6 (genes listed for only part of it)]
Step 1: beta-D-Glucose 6-phosphate <=> D-Glucono-1,5-lactone 6-phosphate. beta-D-Glucose 6-phosphate + NADP+ <=> D-Glucono-1,5-lactone 6-phosphate + NADPH + H+ (R02736, EC 1.1.1.363, 1.1.1.49). Catalysed by glucose-6-phosphate 1-dehydrogenase: zwf (PXD02_06335). Alternatively: beta-D-Glucose 6-phosphate + NAD+ <=> D-Glucono-1,5-lactone 6-phosphate + NADH + H+ (R10907, EC 1.1.1.363). Catalysed by glucose-6-phosphate 1-dehydrogenase: zwf.
Step 2: D-Glucono-1,5-lactone 6-phosphate <=> 6-Phospho-D-gluconate. Reaction R02035.
Step 3: 6-Phospho-D-gluconate <=> D-Ribulose 5-phosphate. 6-Phospho-D-gluconate + NADP+ <=> D-Ribulose 5-phosphate + CO2 + NADPH + H+ (R01528, EC 1.1.1.44). Catalysed by 6-phosphogluconate dehydrogenase: gndA (PXD02_08820). Alternatively: 6-Phospho-D-gluconate + NAD+ <=> D-Ribulose 5-phosphate + CO2 + NADH + H+ (R10221, EC 1.1.1.343). Catalysed by 6-phosphogluconate dehydrogenase: gndA.

[Reaction sequence 7 (genes listed for only part of it)]
Step 1: IMP <=> Xanthosine 5'-phosphate. Reaction R01130.
Step 2: Xanthosine 5'-phosphate <=> GMP. ATP + Xanthosine 5'-phosphate + Ammonia <=> AMP + Diphosphate + GMP (R01230, EC 6.3.5.2). Catalysed by GMP synthase (glutamine-hydrolysing): guaA (PXD02_11360). Alternatively: ATP + Xanthosine 5'-phosphate + L-Glutamine + H2O <=> AMP + Diphosphate + GMP + L-Glutamate (R01231, EC 6.3.5.2). Catalysed by GMP synthase (glutamine-hydrolysing): guaA.
Step 3: GMP <=> GDP. Reaction R00332.
Step 4: GDP <=> GTP. ATP + GDP <=> ADP + GTP (R00330, EC 2.7.4.6). Catalysed by nucleoside-diphosphate kinase: ndk.

[Reaction sequence 8 (genes listed for only part of it)]
Step 1: UMP <=> UDP. ATP + UMP <=> ADP + UDP (R00158, EC 2.7.4.22). Catalysed by uridylate kinase: pyrH (PXD02_08780).
Step 2: UDP <=> UTP. ATP + UDP <=> ADP + UTP (R00156, EC 2.7.4.6). Catalysed by nucleoside-diphosphate kinase: ndk.
Step 3: UTP <=> CTP. Reaction R00571 or R00573.
Step 4: CTP <=> CDP. ATP + CDP <=> ADP + CTP (R00570, EC 2.7.4.6). Catalysed by nucleoside-diphosphate kinase: ndk.

[Reaction sequence 9 (genes listed for only part of it)]
Step 1: L-Tyrosine <=> 3-(4-Hydroxyphenyl)pyruvate. Reaction R00734 or R00729.
Step 2: 3-(4-Hydroxyphenyl)pyruvate <=> Homogentisate. Reaction R02521.
Step 3: Homogentisate <=> 4-Maleylacetoacetate. Homogentisate + Oxygen <=> 4-Maleylacetoacetate (R02519, EC 1.13.11.5). Catalysed by homogentisate 1,2-dioxygenase: hmgA (PXD02_02115).
Step 4: 4-Maleylacetoacetate <=> 4-Fumarylacetoacetate (R03181, EC 5.2.1.2). Catalysed by maleylacetoacetate isomerase: maiA (PXD02_02105).
Step 5: 4-Fumarylacetoacetate <=> Acetoacetate + Fumarate. Acetoacetate + Fumarate <=> 4-Fumarylacetoacetate + H2O (R01364, EC 3.7.1.2). Catalysed by fumarylacetoacetase: fahA (PXD02_02110).

[Reaction sequence 10 (genes listed for only part of it)]
Step 1: Glycine + Lipoylprotein <=> [Protein]-S8-aminomethyldihydrolipoyllysine + CO2. Reaction R03425.
Step 2: [Protein]-S8-aminomethyldihydrolipoyllysine + Tetrahydrofolate <=> Dihydrolipoylprotein + 5,10-Methylenetetrahydrofolate + Ammonia (R04125, EC 2.1.2.10). Catalysed by glycine cleavage system T protein (aminomethyltransferase): gcvT (PXD02_16500).
Step 3: Dihydrolipoylprotein <=> Lipoylprotein. Dihydrolipoylprotein + NAD+ <=> Lipoylprotein + NADH + H+ (R03815, EC 1.8.1.4). Catalysed by dihydrolipoyl dehydrogenase: lpdA (PXD02_04950), lpdA (PXD02_11180).
Step 4: From the substrate of step 2: Glycine + Tetrahydrofolate <=> Ammonia + 5,10-Methylenetetrahydrofolate. Glycine + Tetrahydrofolate + NAD+ <=> 5,10-Methylenetetrahydrofolate + Ammonia + CO2 + NADH + H+ (R01221, EC 1.4.1.27). Catalysed by dihydrolipoyl dehydrogenase: lpdA; glycine cleavage system T protein (aminomethyltransferase): gcvT.

[Reaction sequence 11 (genes listed for only part of it)]
Step 1: Ammonia <=> L-Glutamine. Reaction R00253.
Step 2: L-Glutamine <=> Carbamoyl phosphate. 2 ATP + L-Glutamine + HCO3- + H2O <=> 2 ADP + Orthophosphate + L-Glutamate + Carbamoyl phosphate (R00575, EC 6.3.5.5). Catalysed by carbamoyl-phosphate synthase large subunit: carB (PXD02_16400); carbamoyl-phosphate synthase small subunit: carA (PXD02_12480).
Step 3: Carbamoyl phosphate <=> L-Citrulline. Carbamoyl phosphate + L-Ornithine <=> Orthophosphate + L-Citrulline (R01398, EC 2.1.3.3). Catalysed by ornithine carbamoyltransferase: argF (PXD02_03480).
Step 4: L-Citrulline <=> N-(L-Arginino)succinate. Reaction R01954.
Step 5: N-(L-Arginino)succinate <=> L-Arginine. N-(L-Arginino)succinate <=> Fumarate + L-Arginine (R01086, EC 4.3.2.1). Catalysed by argininosuccinate lyase: argH (PXD02_13655).
Step 6: L-Arginine <=> CO2 + Ammonia. Reaction R13308.

[Reaction sequence 12 (genes listed for only part of it)]
Step 1: L-Methionine <=> S-Adenosyl-L-methionine. Orthophosphate + Diphosphate + S-Adenosyl-L-methionine <=> ATP + L-Methionine + H2O (R00177, EC 2.5.1.6). Catalysed by S-adenosylmethionine synthetase: metK (PXD02_09640).
Step 2: S-Adenosyl-L-methionine <=> S-Adenosyl-L-homocysteine. Reaction R04858.
Step 3: S-Adenosyl-L-homocysteine <=> L-Homocysteine. S-Adenosyl-L-homocysteine + H2O <=> Adenosine + L-Homocysteine (R00192, EC 3.13.2.1). Catalysed by adenosylhomocysteinase: ahcY (PXD02_09635).
Step 4: L-Serine + L-Homocysteine <=> L-Cystathionine. Reaction R01290.

[Reaction sequence 13 (genes listed for only part of it)]
Step 1: IMP <=> N6-(1,2-Dicarboxyethyl)-AMP. Reaction R01135.
Step 2: N6-(1,2-Dicarboxyethyl)-AMP <=> AMP. N6-(1,2-Dicarboxyethyl)-AMP <=> Fumarate + AMP (R01083, EC 4.3.2.2). Catalysed by adenylosuccinate lyase: purB.
Step 3: AMP => ADP. Reaction R00127 or R00333.
Step 4: ADP <=> ATP. ATP + NDP <=> ADP + Nucleoside triphosphate (R00331, EC 2.7.4.6). Catalysed by nucleoside-diphosphate kinase: ndk.

[Further reactions]
- Acetyl-[acyl-carrier protein] + Malonyl-[acyl-carrier protein] <=> Acetoacetyl-[acp]. Acetyl-[acyl-carrier protein] + Malonyl-[acyl-carrier protein] <=> Acetoacetyl-[acp] + CO2 + Acyl-carrier protein (R04355, EC 2.3.1.179, 2.3.1.41). Catalysed by 3-oxoacyl-[acyl-carrier-protein] synthase I: fabB (PXD02_12100); 3-oxoacyl-[acyl-carrier-protein] synthase II: fabF (PXD02_11845).
- (3R)-3-Hydroxybutanoyl-[acyl-carrier protein] <=> But-2-enoyl-[acyl-carrier protein]. (3R)-3-Hydroxybutanoyl-[acyl-carrier protein] <=> But-2-enoyl-[acyl-carrier protein] + H2O (R04428, EC 4.2.1.59). Catalysed by 3-hydroxyacyl-[acyl-carrier protein] dehydratase / trans-2-decenoyl-[acyl-carrier protein] isomerase: fabA (PXD02_12095).
- Butyryl-[acp] + Malonyl-[acyl-carrier protein] <=> 3-Oxohexanoyl-[acp]. Butyryl-[acp] + Malonyl-[acyl-carrier protein] <=> 3-Oxohexanoyl-[acp] + CO2 + Acyl-carrier protein (R04952, EC 2.3.1.179, 2.3.1.41). Catalysed by 3-oxoacyl-[acyl-carrier-protein] synthase I: fabB; 3-oxoacyl-[acyl-carrier-protein] synthase II: fabF.
- (3R)-3-Hydroxyhexanoyl-[acyl-carrier protein] <=> trans-Hex-2-enoyl-[acp]. (3R)-3-Hydroxyhexanoyl-[acyl-carrier protein] <=> trans-Hex-2-enoyl-[acp] + H2O (R04954, EC 4.2.1.59). Catalysed by 3-hydroxyacyl-[acyl-carrier protein] dehydratase / trans-2-decenoyl-[acyl-carrier protein] isomerase: fabA.
- Hexanoyl-[acp] + Malonyl-[acyl-carrier protein] <=> 3-Oxooctanoyl-[acp]. Hexanoyl-[acp] + Malonyl-[acyl-carrier protein] <=> 3-Oxooctanoyl-[acp] + CO2 + Acyl-carrier protein (R04957, EC 2.3.1.179, 2.3.1.41). Catalysed by 3-oxoacyl-[acyl-carrier-protein] synthase I: fabB; 3-oxoacyl-[acyl-carrier-protein] synthase II: fabF.
- (3R)-3-Hydroxyoctanoyl-[acyl-carrier protein] <=> trans-Oct-2-enoyl-[acp]. (3R)-3-Hydroxyoctanoyl-[acyl-carrier protein] <=> trans-Oct-2-enoyl-[acp] + H2O (R04537, EC 4.2.1.59). Catalysed by 3-hydroxyacyl-[acyl-carrier protein] dehydratase / trans-2-decenoyl-[acyl-carrier protein] isomerase: fabA.
- Octanoyl-[acp] + Malonyl-[acyl-carrier protein] <=> 3-Oxodecanoyl-[acp]. Octanoyl-[acp] + Malonyl-[acyl-carrier protein] <=> 3-Oxodecanoyl-[acp] + CO2 + Acyl-carrier protein (R04960, EC 2.3.1.179, 2.3.1.41). Catalysed by 3-oxoacyl-[acyl-carrier-protein] synthase I: fabB; 3-oxoacyl-[acyl-carrier-protein] synthase II: fabF.
- (3R)-3-Hydroxydecanoyl-[acyl-carrier protein] <=> trans-Dec-2-enoyl-[acp]. (3R)-3-Hydroxydecanoyl-[acyl-carrier protein] <=> trans-Dec-2-enoyl-[acp] + H2O (R04535, EC 4.2.1.59). Catalysed by 3-hydroxyacyl-[acyl-carrier protein] dehydratase / trans-2-decenoyl-[acyl-carrier protein] isomerase: fabA.
- Decanoyl-[acp] + Malonyl-[acyl-carrier protein] <=> 3-Oxododecanoyl-[acp]. Decanoyl-[acp] + Malonyl-[acyl-carrier protein] <=> 3-Oxododecanoyl-[acp] + CO2 + Acyl-carrier protein (R04963, EC 2.3.1.179, 2.3.1.41). Catalysed by 3-oxoacyl-[acyl-carrier-protein] synthase I: fabB; 3-oxoacyl-[acyl-carrier-protein] synthase II: fabF.
- (3R)-3-Hydroxydodecanoyl-[acyl-carrier protein] <=> trans-Dodec-2-enoyl-[acp]. (3R)-3-Hydroxydodecanoyl-[acyl-carrier protein] <=> trans-Dodec-2-enoyl-[acp] + H2O (R04965, EC 4.2.1.59). Catalysed by 3-hydroxyacyl-[acyl-carrier protein] dehydratase / trans-2-decenoyl-[acyl-carrier protein] isomerase: fabA.
- Dodecanoyl-[acyl-carrier protein] + Malonyl-[acyl-carrier protein] <=> 3-Oxotetradecanoyl-[acp]. Dodecanoyl-[acyl-carrier protein] + Malonyl-[acyl-carrier protein] <=> 3-Oxotetradecanoyl-[acp] + CO2 + Acyl-carrier protein (R04726, EC 2.3.1.179, 2.3.1.41). Catalysed by 3-oxoacyl-[acyl-carrier-protein] synthase I: fabB; 3-oxoacyl-[acyl-carrier-protein] synthase II: fabF.
- (3R)-3-Hydroxytetradecanoyl-[acyl-carrier protein] <=> trans-Tetradec-2-enoyl-[acp]. (3R)-3-Hydroxytetradecanoyl-[acyl-carrier protein] <=> trans-Tetradec-2-enoyl-[acp] + H2O (R04568, EC 4.2.1.59). Catalysed by 3-hydroxyacyl-[acyl-carrier protein] dehydratase / trans-2-decenoyl-[acyl-carrier protein] isomerase: fabA.
- Tetradecanoyl-[acp] + Malonyl-[acyl-carrier protein] <=> 3-Oxohexadecanoyl-[acp]. Tetradecanoyl-[acp] + Malonyl-[acyl-carrier protein] <=> 3-Oxohexadecanoyl-[acp] + CO2 + Acyl-carrier protein (R04968, EC 2.3.1.179, 2.3.1.41). Catalysed by 3-oxoacyl-[acyl-carrier-protein] synthase I: fabB; 3-oxoacyl-[acyl-carrier-protein] synthase II: fabF.
- (3R)-3-Hydroxypalmitoyl-[acyl-carrier protein] <=> trans-Hexadec-2-enoyl-[acp]. (3R)-3-Hydroxypalmitoyl-[acyl-carrier protein] <=> trans-Hexadec-2-enoyl-[acp] + H2O (R04544, EC 4.2.1.59). Catalysed by 3-hydroxyacyl-[acyl-carrier protein] dehydratase / trans-2-decenoyl-[acyl-carrier protein] isomerase: fabA.
- Acetyl-CoA <=> Malonyl-CoA. ATP + Acetyl-CoA + HCO3- <=> ADP + Orthophosphate + Malonyl-CoA (R00742, EC 6.4.1.2). Catalysed by acetyl-CoA carboxylase, biotin carboxylase subunit: accC (PXD02_07150); acetyl-CoA carboxylase carboxyl transferase subunit beta: accD (PXD02_14260).
- Propanoyl-CoA <=> (S)-Methylmalonyl-CoA. ATP + Propanoyl-CoA + HCO3- <=> ADP + Orthophosphate + (S)-Methylmalonyl-CoA (R01859, EC 6.4.1.3). Catalysed by propionyl-CoA carboxylase alpha subunit: PXD02_05340.
- (R)-Methylmalonyl-CoA <=> Succinyl-CoA (R00833, EC 5.4.99.2). Catalysed by methylmalonyl-CoA mutase: scpA (PXD02_05325).
- Fumarate <=> (S)-Malate. (S)-Malate <=> Fumarate + H2O (R01082, EC 4.2.1.2). Catalysed by fumarate hydratase, class II: fumC (PXD02_06770).
- L-erythro-3-Methylmalyl-CoA <=> 2-Methylfumaryl-CoA. L-erythro-3-Methylmalyl-CoA <=> 2-Methylfumaryl-CoA + H2O (R05076, EC 4.2.1.148). Catalysed by 2-methylfumaryl-CoA hydratase: PXD02_11100.
- Pyruvate <=> Oxaloacetate. ATP + Pyruvate + HCO3- <=> ADP + Orthophosphate + Oxaloacetate (R00344, EC 6.4.1.1). Catalysed by pyruvate carboxylase: pyc (PXD02_05585).
- Succinate <=> Succinyl-CoA. ATP + Succinate + CoA <=> ADP + Orthophosphate + Succinyl-CoA (R00405, EC 6.2.1.5). Catalysed by succinyl-CoA synthetase alpha subunit: sucD (PXD02_11140); succinyl-CoA synthetase beta subunit: sucC (PXD02_11135).
- 2-Oxoglutarate <=> L-Glutamate. L-Glutamate + NADP+ + H2O <=> 2-Oxoglutarate + Ammonia + NADPH + H+ (R00248, EC 1.4.1.13, 1.4.1.4). Catalysed by glutamate dehydrogenase (NADP+): gdhA (PXD02_12970); glutamate synthase (NADPH) large chain: gltB (PXD02_15140).
- 3-Phospho-D-glyceroyl phosphate <=> D-Glyceraldehyde 3-phosphate. D-Glyceraldehyde 3-phosphate + Orthophosphate + NAD+ <=> 3-Phospho-D-glyceroyl phosphate + NADH + H+ (R01061, EC 1.2.1.12). Catalysed by glyceraldehyde 3-phosphate dehydrogenase (phosphorylating): gap (PXD02_08560).
- D-Glyceraldehyde 3-phosphate <=> Glycerone phosphate (R01015, EC 5.3.1.1). Catalysed by triosephosphate isomerase (TIM): tpiA (PXD02_10920).
- GTP <=> Formamidopyrimidine nucleoside triphosphate. GTP + H2O <=> Formamidopyrimidine nucleoside triphosphate (R00428, EC 3.5.4.16). Catalysed by GTP cyclohydrolase IB: folE2 (PXD02_13265).
- Formamidopyrimidine nucleoside triphosphate <=> 2,5-Diaminopyrimidine nucleoside triphosphate. Formamidopyrimidine nucleoside triphosphate + H2O <=> 2,5-Diaminopyrimidine nucleoside triphosphate + Formate (R05046, EC 3.5.4.16). Catalysed by GTP cyclohydrolase IB: folE2.
- 2,5-Diaminopyrimidine nucleoside triphosphate <=> 2,5-Diamino-6-(5'-triphosphoryl-3',4'-trihydroxy-2'-oxopentyl)-amino-4-oxopyrimidine (R05048, EC 3.5.4.16). Catalysed by GTP cyclohydrolase IB: folE2.
- 2,5-Diamino-6-(5'-triphosphoryl-3',4'-trihydroxy-2'-oxopentyl)-amino-4-oxopyrimidine <=> 7,8-Dihydroneopterin 3'-triphosphate. 7,8-Dihydroneopterin 3'-triphosphate + H2O <=> 2,5-Diamino-6-(5'-triphosphoryl-3',4'-trihydroxy-2'-oxopentyl)-amino-4-oxopyrimidine (R04639, EC 3.5.4.16). Catalysed by GTP cyclohydrolase IB: folE2.
- Pyruvate <=> (S)-2-Acetolactate. (S)-2-Acetolactate + CO2 <=> 2 Pyruvate (R00226, EC 2.2.1.6). Catalysed by acetolactate synthase I/III small subunit: ilvN (PXD02_12505).
- 2-Oxobutanoate <=> (S)-2-Aceto-2-hydroxybutanoate. Pyruvate + 2-Oxobutanoate <=> (S)-2-Aceto-2-hydroxybutanoate + CO2 (R08648, EC 2.2.1.6). Catalysed by acetolactate synthase I/III small subunit: ilvN.
- Phosphoenolpyruvate <=> Pyruvate. ATP + Pyruvate <=> ADP + Phosphoenolpyruvate (R00200, EC 2.7.1.40). Catalysed by pyruvate kinase: pyk (PXD02_06545).
- Delta1-Piperideine-2-carboxylate <=> L-Pipecolate. L-Pipecolate + NADP+ <=> Delta1-Piperideine-2-carboxylate + NADPH + H+ (R02203, EC 1.5.1.21). Catalysed by delta1-piperideine-2-carboxylate reductase: PXD02_00280.
- Hydrogenobyrinate a,c diamide <=> Cob(II)yrinate a,c diamide. Hydrogenobyrinate a,c diamide + Cobalt ion + ATP + H2O <=> Cob(II)yrinate a,c diamide + Orthophosphate + ADP + H+ (R05227, EC 6.6.1.2). Catalysed by cobaltochelatase CobT: cobT (PXD02_12590).
- Phosphoribosyl-AMP <=> 5-(5-Phospho-D-ribosylaminoformimino)-1-(5-phosphoribosyl)-imidazole-4-carboxamide. Phosphoribosyl-AMP + H2O <=> 5-(5-Phospho-D-ribosylaminoformimino)-1-(5-phosphoribosyl)-imidazole-4-carboxamide (R04037, EC 3.5.4.19). Catalysed by phosphoribosyl-AMP cyclohydrolase: hisI (PXD02_02665).
- UDP-N-acetyl-alpha-D-glucosamine <=> UDP-3-O-(3-hydroxytetradecanoyl)-N-acetylglucosamine. (3R)-3-Hydroxytetradecanoyl-[acyl-carrier protein] + UDP-N-acetyl-alpha-D-glucosamine <=> Acyl-carrier protein + UDP-3-O-(3-hydroxytetradecanoyl)-N-acetylglucosamine (R04567, EC 2.3.1.129). Catalysed by UDP-N-acetylglucosamine acyltransferase: lpxA (PXD02_09585).
- UDP-2,3-bis(3-hydroxytetradecanoyl)glucosamine + Lipid X <=> Lipid A disaccharide. UDP-2,3-bis(3-hydroxytetradecanoyl)glucosamine + Lipid X <=> UDP + Lipid A disaccharide (R04606, EC 2.4.1.182). Catalysed by lipid-A-disaccharide synthase: lpxB (PXD02_09575).
- Lipid A disaccharide <=> 2,3,2'3'-Tetrakis(3-hydroxytetradecanoyl)-D-glucosaminyl-1,6-beta-D-glucosamine 1,4'-bisphosphate. ATP + Lipid A disaccharide <=> ADP + 2,3,2'3'-Tetrakis(3-hydroxytetradecanoyl)-D-glucosaminyl-1,6-beta-D-glucosamine 1,4'-bisphosphate (R04657, EC 2.7.1.130). Catalysed by tetraacyldisaccharide 4'-kinase: lpxK (PXD02_03345).

This pathway is Metabolic pathways - Paracoccus qomolangmaensis.
KEGG pathway pqo01100
Class: Pathway map
